AGORA2 Enterococcus faecalis B2277: Transport, extracellular (part 2 of 2)
Organism: Enterococcus faecalis B2277
174 reactions and 181 genes.

81. Glycyl-L-phenylalanine transport via ABC system
   ATP [cytosol] + Glycylphenylalanine [extracellular space] + H2O [cytosol] -> ADP [cytosol] + Glycylphenylalanine [cytosol] + H+ [cytosol] + phosphate [cytosol]
   Genes: (SOE_RS18255 or SOE_RS07650) or (SOE_RS07640 or SOE_RS18245) or (SOE_RS07645 or SOE_RS18260) or (SOE_RS18240 or SOE_RS08460 or SOE_RS19235 or SOE_RS19345 or SOE_RS17930 or SOE_RS07170 or SOE_RS04515 or SOE_RS07625 or SOE_RS10665 or SOE_RS18125 or SOE_RS11975 or SOE_RS15980)

82. Glycyl-L-proline transport via ABC system
   ATP [cytosol] + Glycylproline [extracellular space] + H2O [cytosol] -> ADP [cytosol] + Glycylproline [cytosol] + H+ [cytosol] + phosphate [cytosol]
   Genes: (SOE_RS18255 or SOE_RS07650) or (SOE_RS07640 or SOE_RS18245) or (SOE_RS18260 or SOE_RS07645) or (SOE_RS04515 or SOE_RS07625 or SOE_RS07170 or SOE_RS17930 or SOE_RS19235 or SOE_RS19345 or SOE_RS18240 or SOE_RS08460 or SOE_RS15980 or SOE_RS18125 or SOE_RS11975 or SOE_RS10665)

83. Glycyl-L-tyrosine transport via ABC system
   ATP [cytosol] + Glycyl-L-tyrosine [extracellular space] + H2O [cytosol] -> ADP [cytosol] + Glycyl-L-tyrosine [cytosol] + H+ [cytosol] + phosphate [cytosol]
   Genes: (SOE_RS18255 or SOE_RS07650) or (SOE_RS07640 or SOE_RS18245) or (SOE_RS18260 or SOE_RS07645) or (SOE_RS18240 or SOE_RS08460 or SOE_RS19235 or SOE_RS19345 or SOE_RS17930 or SOE_RS07170 or SOE_RS04515 or SOE_RS07625 or SOE_RS10665 or SOE_RS18125 or SOE_RS11975 or SOE_RS15980)

84. Glycine Reversible Transport via Proton Symport
   Glycine [extracellular space] + H+ [extracellular space] <-> Glycine [cytosol] + H+ [cytosol]
   Genes: 1157386.3.1149_7.peg

85. guanine transport in via proton symport
   Guanine [extracellular space] + H+ [extracellular space] -> Guanine [cytosol] + H+ [cytosol]

86. H2O Transport via Diffusion
   H2O [extracellular space] <-> H2O [cytosol]

87. Heme transport via ABC system, EC 3.6.3.41
   ATP [cytosol] + H2O [cytosol] + Protoheme [extracellular space] -> ADP [cytosol] + H+ [cytosol] + Protoheme [cytosol] + phosphate [cytosol]

88. Mercury (Hg+2) ABC transporter
   ATP [cytosol] + H2O [cytosol] + Hg2+ [cytosol] -> ADP [cytosol] + H+ [cytosol] + Hg2+ [extracellular space] + phosphate [cytosol]
   Genes: SOE_RS15520 or SOE_RS07470 or SOE_RS10120 or SOE_RS06945

89. L-histidine reversible transport via proton symport
   H+ [extracellular space] + L-histidine [extracellular space] <-> H+ [cytosol] + L-histidine [cytosol]

90. Hydroxymethylpyrimidine transport via ABC
   4-Amino-5-hydroxymethyl-2-methylpyrimidine [extracellular space] + ATP [cytosol] + H2O [cytosol] -> 4-Amino-5-hydroxymethyl-2-methylpyrimidine [cytosol] + ADP [cytosol] + H+ [cytosol] + phosphate [cytosol]
   Genes: 1157386.3.1974.peg

91. Hypoxanthine Transport
   Hypoxanthine [extracellular space] <-> Hypoxanthine [cytosol]
   Genes: SOE_RS08285 or SOE_RS17310

92. L-isoleucine reversible transport via proton symport
   H+ [extracellular space] + L-isoleucine [extracellular space] <-> H+ [cytosol] + L-isoleucine [cytosol]
   Genes: SOE_RS05155

93. Lactulose transport via proton symport
   H+ [extracellular space] + Lactulose [extracellular space] <-> H+ [cytosol] + Lactulose [cytosol]

94. lactose transport via ABC system (import)
   ATP [cytosol] + H2O [cytosol] + Lactose [extracellular space] -> ADP [cytosol] + H+ [cytosol] + Lactose [cytosol] + phosphate [cytosol]

95. L-leucine reversible transport via proton symport
   H+ [extracellular space] + L-leucine [extracellular space] <-> H+ [cytosol] + L-leucine [cytosol]
   Genes: SOE_RS05155

96. L-lysine reversible transport via proton symport
   H+ [extracellular space] + L-lysine [extracellular space] <-> H+ [cytosol] + L-lysine [cytosol]
   Genes: 1157386.3.237_25.peg

97. L-Lactate Reversible Transport via Proton Symport
   H+ [extracellular space] + L-lactate [extracellular space] <-> H+ [cytosol] + L-lactate [cytosol]

98. maltohexaose transport via ABC system
   ATP [cytosol] + H2O [cytosol] + Maltohexaose [extracellular space] -> ADP [cytosol] + H+ [cytosol] + Maltohexaose [cytosol] + phosphate [cytosol]
   Genes: SOE_RS09850 or SOE_RS09845 or SOE_RS09855

99. Maltotriose transport via ABC system, EC 3.6.3
   ATP [cytosol] + H2O [cytosol] + maltotriose [extracellular space] -> ADP [cytosol] + H+ [cytosol] + maltotriose [cytosol] + phosphate [cytosol]
   Genes: SOE_RS09855 and unknown gene and SOE_RS09845 and SOE_RS09850

100. maltose transport via ABC system, EC 3.6.3.19
   ATP [cytosol] + H2O [cytosol] + Maltose [extracellular space] -> ADP [cytosol] + H+ [cytosol] + Maltose [cytosol] + phosphate [cytosol]
   Genes: (SOE_RS14045 and SOE_RS14035 and SOE_RS14040) or SOE_RS07780 or (SOE_RS09850 and SOE_RS09845 and SOE_RS09855)

101. maltose transport via PEP:Pyr PTS
   Maltose [extracellular space] + Phosphoenolpyruvate [cytosol] -> Maltose 6-phosphate [cytosol] + Pyruvate [cytosol]
   Genes: unknown gene and (SOE_RS04350 or SOE_RS07875) and (SOE_RS04350 or SOE_RS07875) and SOE_RS06720

102. L-malate reversible transport via proton symport
   H+ [extracellular space] + L-malate [extracellular space] <-> H+ [cytosol] + L-malate [cytosol]

103. mannose transport via ABC transporter
   ATP [cytosol] + H2O [cytosol] + D-Mannose [extracellular space] -> ADP [cytosol] + H+ [cytosol] + D-Mannose [cytosol] + phosphate [cytosol]

104. D-mannose transport via PEP:Pyr PTS
   D-Mannose [extracellular space] + Phosphoenolpyruvate [cytosol] -> D-Mannose 6-phosphate [cytosol] + Pyruvate [cytosol]
   Genes: (SOE_RS04325 or SOE_RS18730 or SOE_RS17875 or SOE_RS12720) or (unknown gene and (SOE_RS17895 or SOE_RS12735 or SOE_RS04315) and (SOE_RS12725 or SOE_RS17880 or SOE_RS04320 or SOE_RS18725) and SOE_RS06720 and (SOE_RS04315 or SOE_RS17885 or SOE_RS20860 or SOE_RS04310 or SOE_RS12730 or SOE_RS20400))

105. L-methionyl-L-alanine transport via ABC system
   ATP [cytosol] + H2O [cytosol] + L-methionyl-L-alanine [extracellular space] -> ADP [cytosol] + H+ [cytosol] + L-methionyl-L-alanine [cytosol] + phosphate [cytosol]
   Genes: (SOE_RS07650 or SOE_RS18255) or (SOE_RS07640 or SOE_RS18245) or (SOE_RS18260 or SOE_RS07645) or (SOE_RS10665 or SOE_RS18125 or SOE_RS11975 or SOE_RS15980 or SOE_RS08460 or SOE_RS18240 or SOE_RS19235 or SOE_RS19345 or SOE_RS07170 or SOE_RS17930 or SOE_RS04515 or SOE_RS07625)

106. D-methionine transport via ABC system
   ATP [cytosol] + H2O [cytosol] + D-Methionine [extracellular space] -> ADP [cytosol] + H+ [cytosol] + D-Methionine [cytosol] + phosphate [cytosol]
   Genes: (SOE_RS15090 or SOE_RS13340 or SOE_RS18655) and (SOE_RS15095 or SOE_RS13345) and unknown gene

107. L-methionine S-oxide transport via ABC system
   ATP [cytosol] + H2O [cytosol] + L-Methionine Sulfoxide [extracellular space] -> ADP [cytosol] + H+ [cytosol] + L-Methionine Sulfoxide [cytosol] + phosphate [cytosol]
   Genes: unknown gene and (SOE_RS15095 or SOE_RS13345) and (SOE_RS13340 or SOE_RS15090 or SOE_RS18655)

108. L-methionine R-oxide transport via ABC system
   ATP [cytosol] + H2O [cytosol] + L-methionine-R-sulfoxide [extracellular space] -> ADP [cytosol] + H+ [cytosol] + L-methionine-R-sulfoxide [cytosol] + phosphate [cytosol]
   Genes: unknown gene and (SOE_RS15090 or SOE_RS13340 or SOE_RS18655) and (SOE_RS13345 or SOE_RS15095)

109. L-methionine transport via ABC system
   ATP [cytosol] + H2O [cytosol] + L-methionine [extracellular space] -> ADP [cytosol] + H+ [cytosol] + L-methionine [cytosol] + phosphate [cytosol]
   Genes: 1157386.3.2151_28.peg or 1157386.3.2153_26.peg or 1157386.3.3123_23.peg

110. Menaquinone Secretion/ Uptake (Menaquinone 8)
   Menaquinone 8 [cytosol] <-> Menaquinone 8 [extracellular space]

111. mannitol transport via PEP:Pyr PTS
   D-Mannitol [extracellular space] + Phosphoenolpyruvate [cytosol] -> D-Mannitol 1-phosphate [cytosol] + Pyruvate [cytosol]
   Genes: unknown gene and (SOE_RS20155 or SOE_RS20175) and SOE_RS06720 and (SOE_RS20165 or SOE_RS20180) and (SOE_RS20155 or SOE_RS20175)

112. manganese transport via ABC system, EC 3.6.3.35
   ATP [cytosol] + H2O [cytosol] + Mn2+ [extracellular space] -> ADP [cytosol] + H+ [cytosol] + Mn2+ [cytosol] + phosphate [cytosol]
   Genes: (SOE_RS06075 or SOE_RS13320) and (SOE_RS06070 or SOE_RS13315) and unknown gene and (SOE_RS06065 or SOE_RS13310)

113. manganese transport in via proton symport
   H+ [extracellular space] + Mn2+ [extracellular space] -> H+ [cytosol] + Mn2+ [cytosol]
   Genes: SOE_RS08445 or SOE_RS12485

114. Menaquinone 7 secretion
   Menaquinone 7 [cytosol] -> Menaquinone 7 [extracellular space]

115. Transport of Thf, Extracellular
   5-Methyltetrahydrofolate [cytosol] -> 5-Methyltetrahydrofolate [extracellular space]

116. Nicotinic acid transport in via ABC transporter
   ATP [cytosol] + H2O [cytosol] + Nicotinate [extracellular space] -> ADP [cytosol] + H+ [cytosol] + Nicotinate [cytosol] + phosphate [cytosol]
   Genes: 1157386.3.990.peg

117. Sodium Proton Antiporter (H:Na Is 1:1)
   H+ [extracellular space] + Sodium [cytosol] <-> H+ [cytosol] + Sodium [extracellular space]
   Genes: (SOE_RS19625 or SOE_RS10950) or (unknown gene and (SOE_RS19625 or SOE_RS10950))

118. Transport of Ammonium ion, EC 3.2.1.18
   Ammonium [extracellular space] <-> Ammonium [cytosol]

119. NMN permease
   NMN [extracellular space] -> NMN [cytosol]
   Genes: 1157386.3.802_8.peg

120. O2 transport in via diffusion
   O2 [extracellular space] -> O2 [cytosol]

121. Lead (Pb+2) ABC transporter
   ATP [cytosol] + H2O [cytosol] + Lead [cytosol] -> ADP [cytosol] + H+ [cytosol] + Lead [extracellular space] + phosphate [cytosol]
   Genes: SOE_RS06945 or SOE_RS15520 or SOE_RS10120 or SOE_RS07470

122. phosphate transport via ABC system, EC 3.6.3.27
   ATP [cytosol] + H2O [cytosol] + phosphate [extracellular space] -> ADP [cytosol] + H+ [cytosol] + 2 phosphate [cytosol]
   Genes: (SOE_RS11810 or SOE_RS11805) and SOE_RS11815 and SOE_RS11820 and (SOE_RS11825 or SOE_RS11565)

123. Transport of Orthophosphate, EC 3.2.1.18
   H+ [extracellular space] + phosphate [extracellular space] <-> H+ [cytosol] + phosphate [cytosol]
   Genes: SOE_RS14835

124. Pantothenate transport via ECF transporter
   ATP [cytosol] + H2O [cytosol] + (R)-Pantothenate [extracellular space] -> ADP [cytosol] + H+ [cytosol] + phosphate [cytosol] + (R)-Pantothenate [cytosol]

125. Diphosphate export via proton symport
   H+ [cytosol] + Diphosphate [cytosol] -> H+ [extracellular space] + Diphosphate [extracellular space]
   Genes: SOE_RS14835

126. L-proline transport via ABC system
   ATP [cytosol] + H2O [cytosol] + L-proline [extracellular space] -> ADP [cytosol] + H+ [cytosol] + phosphate [cytosol] + L-proline [cytosol]
   Genes: SOE_RS06540 or SOE_RS06545

127. Putrescine-ABC transport, EC 3.6.3.31
   ATP [cytosol] + H2O [cytosol] + Putrescine [extracellular space] -> ADP [cytosol] + H+ [cytosol] + phosphate [cytosol] + Putrescine [cytosol]
   Genes: unknown gene and (SOE_RS15630 or SOE_RS09240) and (SOE_RS15635 or SOE_RS09230) and (SOE_RS09225 or SOE_RS15640) and unknown genes and (SOE_RS15645 or SOE_RS09235)

128. Pyridoxamine transport via ECF transporter
   ATP [cytosol] + H2O [cytosol] + Pyridoxamine [extracellular space] -> ADP [cytosol] + H+ [cytosol] + phosphate [cytosol] + Pyridoxamine [cytosol]

129. Pyridoxine transport via ECF transporter
   ATP [cytosol] + H2O [cytosol] + Pyridoxine [extracellular space] -> ADP [cytosol] + H+ [cytosol] + phosphate [cytosol] + Pyridoxine [cytosol]

130. Pyridoxal transport via ECF transporter
   ATP [cytosol] + H2O [cytosol] + Pyridoxal [extracellular space] -> ADP [cytosol] + H+ [cytosol] + phosphate [cytosol] + Pyridoxal [cytosol]

131. Ubiquinone-8 uptake via ABC transporter
   ATP [cytosol] + H2O [cytosol] + Ubiquinone-8 [extracellular space] -> ADP [cytosol] + H+ [cytosol] + phosphate [cytosol] + Ubiquinone-8 [cytosol]

132. beta-glucuronidase reaction product export R406
   R406 [cytosol] -> R406 [extracellular space]

133. R788 (Fostamatinib) transport in via proton symport
   H+ [extracellular space] + R788 (Fostamatinib) [extracellular space] -> H+ [cytosol] + R788 (Fostamatinib) [cytosol]

134. riboflavin transport in via proton symport
   H+ [extracellular space] + Riboflavin [extracellular space] -> H+ [cytosol] + Riboflavin [cytosol]
   Genes: SOE_RS10790

135. Postulated Transport Reaction
   Riboflavin [extracellular space] <-> Riboflavin [cytosol]
   Genes: 1157386.3.1409.peg

136. salicin transport via PEP:Pyr PTS
   Phosphoenolpyruvate [cytosol] + Salicin [extracellular space] -> Pyruvate [cytosol] + Salicin 6-phosphate [cytosol]
   Genes: SOE_RS06720 and (SOE_RS11105 or SOE_RS15400 or SOE_RS19505) and (SOE_RS19505 or SOE_RS11105 or SOE_RS15400) and (SOE_RS19505 or SOE_RS11105 or SOE_RS15400) and unknown gene

137. D sorbitol transport via PEPPyr PTS
   Phosphoenolpyruvate [cytosol] + D-glucitol [extracellular space] -> Pyruvate [cytosol] + D-Sorbitol 6-phosphate [cytosol]
   Genes: SOE_RS04080 and SOE_RS06720 and SOE_RS04085 and unknown gene and SOE_RS04075

138. L-serine reversible transport via proton symport
   H+ [extracellular space] + L-serine [extracellular space] <-> H+ [cytosol] + L-serine [cytosol]

139. sulfate transport in via proton symport
   H+ [extracellular space] + sulfate [extracellular space] <-> H+ [cytosol] + sulfate [cytosol]
   Genes: SOE_RS17750 or SOE_RS07695

140. spermidine transport via ABC system, EC 3.6.3.31
   ATP [cytosol] + H2O [cytosol] + Spermidine [extracellular space] -> ADP [cytosol] + H+ [cytosol] + phosphate [cytosol] + Spermidine [cytosol]
   Genes: unknown gene and (SOE_RS09235 or SOE_RS15645) and unknown gene and (SOE_RS09225 or SOE_RS15640) and unknown gene and (SOE_RS09230 or SOE_RS15635) and (SOE_RS09240 or SOE_RS15630)

141. succinate transport via proton symport
   H+ [extracellular space] + Succinate [extracellular space] <-> H+ [cytosol] + Succinate [cytosol]

142. sucrose transport via PEP:Pyr PTS, EC 2.7.1.69
   Phosphoenolpyruvate [cytosol] + Sucrose [extracellular space] -> Pyruvate [cytosol] + Sucrose 6-phosphate [cytosol]
   Genes: unknown gene and (SOE_RS14800 or SOE_RS11075 or SOE_RS05925) and (SOE_RS14800 or SOE_RS11075 or SOE_RS05925) and SOE_RS06720

143. Tetrahydrofolate secretion
   5,6,7,8-Tetrahydrofolate [cytosol] -> 5,6,7,8-Tetrahydrofolate [extracellular space]

144. thiamine transport via ABC system
   ATP [cytosol] + H2O [cytosol] + Thiamin [extracellular space] -> ADP [cytosol] + H+ [cytosol] + phosphate [cytosol] + Thiamin [cytosol]
   Genes: 1157386.3.2990.peg

145. Thiamine Transport in via Proton Antiport
   H+ [cytosol] + Thiamin [extracellular space] <-> H+ [extracellular space] + Thiamin [cytosol]
   Genes: SOE_RS19000

146. L-threonine reversible transport via proton symport
   H+ [extracellular space] + L-threonine [extracellular space] <-> H+ [cytosol] + L-threonine [cytosol]

147. Trimethylamine N-oxide transport via proton symport, reversible
   H+ [extracellular space] + Trimethylamine N-oxide [extracellular space] <-> H+ [cytosol] + Trimethylamine N-oxide [cytosol]

148. Trimethylamine transport via proton symport, reversible
   H+ [extracellular space] + trimethylamine [extracellular space] <-> H+ [cytosol] + trimethylamine [cytosol]

149. trehalose transport via PEP:Pyr PTS, EC 2.7.1.69
   Phosphoenolpyruvate [cytosol] + Trehalose [extracellular space] -> Pyruvate [cytosol] + alpha,alpha-Trehalose 6-phosphate [cytosol]
   Genes: SOE_RS06720 and SOE_RS13995 and unknown gene and SOE_RS13995

150. L-tryptophan reversible transport via proton symport
   H+ [extracellular space] + L-tryptophan [extracellular space] <-> H+ [cytosol] + L-tryptophan [cytosol]

151. Tyramine transport in via proton symport reversible
   H+ [extracellular space] + Tyramine [extracellular space] <-> H+ [cytosol] + Tyramine [cytosol]

152. L-tyrosine reversible transport via proton symport
   H+ [extracellular space] + L-tyrosine [extracellular space] <-> H+ [cytosol] + L-tyrosine [cytosol]
   Genes: 1157386.3.701.peg

153. uracil transport in via proton symport
   H+ [extracellular space] + uracil [extracellular space] -> H+ [cytosol] + uracil [cytosol]
   Genes: SOE_RS19000 or SOE_RS11640

154. L-valine reversible transport via proton symport
   H+ [extracellular space] + L-valine [extracellular space] <-> H+ [cytosol] + L-valine [cytosol]
   Genes: SOE_RS05155

155. xanthine transport in via proton symport
   H+ [extracellular space] + Xanthine [extracellular space] -> H+ [cytosol] + Xanthine [cytosol]
   Genes: 1157386.3.2299.peg

156. zinc transport via ABC system, EC 3.6.3.5
   ATP [cytosol] + H2O [cytosol] + Zinc [extracellular space] -> ADP [cytosol] + H+ [cytosol] + phosphate [cytosol] + Zinc [cytosol]
   Genes: SOE_RS04490 and SOE_RS04485 and SOE_RS04495

157. Major Facilitator (Mfs) Tcdb:2.A.18.6.3
   L-glutamate [extracellular space] + Sodium [extracellular space] -> L-glutamate [cytosol] + Sodium [cytosol]
   Genes: SOE_RS20065

158. Major Facilitator(MFS) TCDB:2.A.1.14.6
   Chloride [extracellular space] <-> Chloride [cytosol]
   Genes: SOE_RS17765

159. 7-Aminoclonazepam transport, reversible, hypothetical reaction
   7-Aminoclonazepam [extracellular space] <-> 7-Aminoclonazepam [cytosol]

160. 7-Amino Nitrozepam transport, reversible, hypothetical reaction
   7-Amino Nitrozepam [extracellular space] <-> 7-Amino Nitrozepam [cytosol]

161. Chloramphenicol transport, reversible, hypothetical reaction
   Chloramphenicol [extracellular space] <-> Chloramphenicol [cytosol]

162. Clonazepam transport, reversible, hypothetical reaction
   Clonazepam [extracellular space] <-> Clonazepam [cytosol]

163. Nitrosochloramphenicol transport, reversible, hypothetical reaction
   Nitrosochloramphenicol [extracellular space] <-> Nitrosochloramphenicol [cytosol]

164. Nitrazepam transport, reversible, hypothetical reaction
   Nitrazepam, Benzalin, Neozepam [extracellular space] <-> Nitrazepam, Benzalin, Neozepam [cytosol]

165. Copper transport via ABC system, EC 3.6.3.4
   ATP [cytosol] + Cu2+ [extracellular space] + H2O [cytosol] -> ADP [cytosol] + Cu2+ [cytosol] + H+ [cytosol] + phosphate [cytosol]
   Genes: SOE_RS06945 or SOE_RS19635 or SOE_RS15520 or SOE_RS07470 or SOE_RS10120

166. Copper export via ATPase, EC 3.6.3, 3.6.3.4
   ATP [cytosol] + Cu2+ [cytosol] + H2O [cytosol] -> ADP [cytosol] + Cu2+ [extracellular space] + H+ [cytosol] + phosphate [cytosol]
   Genes: SOE_RS15520 or SOE_RS19635 or SOE_RS10120 or SOE_RS07470 or SOE_RS06945

167. H+/K+ Gastric/Non-Gastric P-ATPase And ABC ATPase, EC 3.6.3.10, 3.6.3.12
   ATP [cytosol] + H2O [cytosol] + potassium [extracellular space] -> ADP [cytosol] + H+ [extracellular space] + potassium [cytosol] + phosphate [cytosol]
   Genes: SOE_RS06020 or SOE_RS06015 or SOE_RS06025

168. potassium transport via uniport reversible (facilitated diffusion)
   potassium [extracellular space] <-> potassium [cytosol]

169. potassium proton antiporter irreversible
   H+ [extracellular space] + potassium [cytosol] -> H+ [cytosol] + potassium [extracellular space]
   Genes: SOE_RS19620 or SOE_RS16885

170. ammonium transport out via K+ antiport
   potassium [cytosol] + Ammonium [extracellular space] -> potassium [extracellular space] + Ammonium [cytosol]
   Genes: SOE_RS05915

171. magnesium transport via ABC system, EC 3.6.3.2
   ATP [cytosol] + H2O [cytosol] + magnesium [extracellular space] -> ADP [cytosol] + H+ [cytosol] + magnesium [cytosol] + phosphate [cytosol]

172. magnesium transport in/out via permease (no H+)
   magnesium [cytosol] <-> magnesium [extracellular space]
   Genes: SOE_RS08010

173. D-ribose transport out via ABC system
   ATP [cytosol] + H2O [cytosol] + D-ribose [cytosol] -> ADP [cytosol] + H+ [cytosol] + phosphate [cytosol] + D-ribose [extracellular space]
   Genes: unknown genes and SOE_RS17545 and unknown gene

174. D-ribose transport via ABC system, EC 3.6.3.17
   ATP [cytosol] + H2O [cytosol] + D-ribose [extracellular space] -> ADP [cytosol] + H+ [cytosol] + phosphate [cytosol] + D-ribose [cytosol]
   Genes: unknown genes and SOE_RS17545 and unknown gene) or SOE_RS17540